One subsystem of NT5020 (franciscozorrilla/melanie_screen_GEMs), a genome-scale metabolic model of an organism or community that the file does not name: 4 reactions and 5 genes.
The model file names no subsystems; reactions are grouped by the subsystem or pathway that their identifiers have in BiGG, VMH, KEGG or MetaCyc, so a group may be only a fragment of its pathway.

1. Aminopeptidase (pro-gly)
   H2O + L-Prolinylglycine → Glycine + L-Proline  (cytosol)
   Genes: NC_014370_1_1047 or NC_014371_1_369

2. Arginine decarboxylase, EC 4.1.1.19
   L-Arginine + H+ → Agmatine + CO2  (cytosol)
   Genes: NC_014370_1_141

3. Arginine decarboxylase, EC 4.1.1.19
   L-Arginine + H+ → Agmatine + CO2  (periplasm)
   Genes: NC_014370_1_141

4. Carbamoyl-phosphate synthase (glutamine-hydrolysing), EC 6.3.5.5
   2 ATP + L-Glutamine + H2O + Bicarbonate → 2 ADP + Carbamoyl phosphate + L-Glutamate + 2 H+ + Phosphate  (cytosol)
   Genes: NC_014370_1_879 or (NC_014370_1_879 and NC_014370_1_880)

Subsystem: Arginine and proline metabolism